One subsystem of AGORA2 Clostridium perfringens D str JGS1721, a genome-scale metabolic model of Clostridium perfringens D str JGS1721, version 2.01: 3 reactions and 3 genes.

1. 2-Hydroxy-3-carboxy-6-oxo-7-methylocta-2,4-dienoate carboxy-lyase
   2-Hydroxy-3-carboxy-6-oxo-7-methylocta-2,4-dienoate + proton <-> 2-Hydroxy-6-oxo-7-methylocta-2,4-dienoate + Carbon dioxide  (cytosol)
   Genes: WP_003476021.1 or WP_003473802.1

2. 2-Hydroxy-6-oxo-7-methylocta-2,4-dienoate acylhydrolase
   2-Hydroxy-6-oxo-7-methylocta-2,4-dienoate + Water <-> proton + Isobutyrate, 2-Methylpropanoate + 2-Oxopent-4-enoate  (cytosol)
   Genes: CJD_RS01450

3. 2-hydroxymuconic semi-aldehyde (m-xylene)
   Acetate + proton + 2-Oxopent-4-enoate <-> 2-Hydroxy-6-oxo-hept-2,4-dienoate + Water  (cytosol)
   Genes: CJD_RS01450

Genes: WP_003476021.1, WP_003473802.1, CJD_RS01450

Subsystem: Xylene degradation